Organism: Escherichia coli (strain SMS-3-5 / SECEC)
Category: Metabolite Pathway / Metabolic
Propagated by homology from SMP0653536

Summary:
The metabolism of 1-Acyl-sn-glycero-3-phosphoethanolamine compounds represents a tightly coordinated sequence of biosynthetic and degradative processes that connect lipid metabolism with central carbon pathways such as glycolysis. The pathway typically begins with the formation of glycerol 3-phosphate, generated through the NADPH-dependent reduction of dihydroxyacetone phosphate (DHAP) by glycerol-3-phosphate dehydrogenase, linking the lipid pathway to glycolytic intermediates. This glycerol 3-phosphate then serves as a foundational scaffold for phospholipid biosynthesis. In the first acylation step, glycerol-3-phosphate acyltransferase transfers an acyl group from a corresponding acyl-CoA (such as lauroyl-, myristoyl-, or palmitoyl-CoA) to the sn-1 position, producing a lysophosphatidic acid (LysoPA) species. A second acyl chain, typically unsaturated, is added at the sn-2 position by 1-acylglycerol-3-phosphate O-acyltransferase, forming a fully acylated phosphatidic acid (PA). This PA is then activated by CDP-diglyceride synthetase using cytidine triphosphate (CTP) to yield CDP-diacylglycerol (CDP-DG), a key intermediate in the biosynthesis of phospholipids. Through the action of phosphatidylserine synthase, L-serine is incorporated to form phosphatidylserine (PS), which is subsequently decarboxylated by phosphatidylserine decarboxylase to produce phosphatidylethanolamine (PE). This PE can then undergo N-acylation of its ethanolamine headgroup, catalyzed by phospholipase A1, which transfers an additional acyl group (often saturated) from an acyl-CoA to form 1-Acyl-sn-glycero-3-phosphoethanolamine (N-acyl-PE). At this point, the N-acyl-PE molecule may function as a membrane-associated signaling or structural lipid. However, it can also be routed back into central metabolism. Glycerophosphoryl diester phosphodiesterase hydrolyzes the compound to yield 1-acyl-sn-glycerol 3-phosphate, ethanolamine, and a proton. The liberated ethanolamine is further catabolized by ethanolamine ammonia-lyase, which converts it into acetaldehyde and ammonia. Acetaldehyde is then oxidized by acetaldehyde dehydrogenase in the presence of NAD⁺ and Coenzyme A to form acetyl-CoA, a core metabolic intermediate that feeds directly into the TCA cycle or glycolysis via the acetyl-CoA.

References:
PMID 18708504

Pathway: 2-Acyl-sn-glycero-3-phosphoglycerol (N-C16:0) metabolism (SMP0677174)